De Novo Triacylglycerol Biosynthesis TG(18:2(9Z,12Z)/20:4(5Z,8Z,11Z,14Z)/18:3(6Z,9Z,12Z)) (SMP0024306, PW025181)

Organism: Homo sapiens
Category: Metabolite Pathway / Metabolic

Summary
A triglyceride (TG, triacylglycerol, TAG, or triacylglyceride) is an ester derived from glycerol and three fatty acids. Triglycerides are the main constituents of body fat in humans and other animals, as well as vegetable fat. They are also present in the blood to enable the bidirectional transference of adipose fat and blood glucose from the liver, and are a major component of human skin oils. (Wikipedia) De novo biosynthesis of triglycerides is also known as the phosphatidic acid pathway, and it is mainly associated with the liver and adipose tissue. All membrane-localized enzymes are coloured dark green in the image. First, dihydroxyacetone phosphate (or glycerone phosphate) from glycolysis is used by the cytosolic enzyme glycerol-3-phosphate dehydrogenase [NAD(+)] to synthesize sn-glycerol 3-phosphate. Second, the mitochondrial outer membrane enzyme glycerol-3-phosphate acyltransferase esterifies an acyl-group to the sn-1 position of sn-glycerol 3-phosphate to form 1-acyl-sn-glycerol 3-phosphate (lysophosphatidic acid or LPA). The next three steps are localized to the endoplasmic reticulum membrane. The enzyme 1-acyl-sn-glycerol-3-phosphate acyltransferase converts LPA into phosphatidic acid (1,2-diacyl-sn-glycerol 3-phosphate) by esterifying an acyl-group to the sn-2 position of the glycerol backbone. Next, magnesium-dependent phosphatidate phosphatase catalyzes the conversion of phosphatidic acid into diacylglycerol. Last, the enzyme diacylglycerol O-acyltransferase synthesizes triacylglycerol from diacylglycerol and a fatty acyl-CoA.

Proteins
1-acyl-sn-glycerol-3-phosphate acyltransferase alpha (AGPAT1, Q99943); Diacylglycerol O-acyltransferase 1 (DGAT1, O75907); Glycerol-3-phosphate acyltransferase 1, mitochondrial (GPAM, Q9HCL2); Glycerol-3-phosphate dehydrogenase [NAD(+)], cytoplasmic (GPD1, P21695); Phosphatidate phosphatase LPIN1 (LPIN1, Q14693)

Metabolites
Arachidonyl-CoA; Coenzyme A; DG(18:2(9Z,12Z)/20:4(5Z,8Z,11Z,14Z)/0:0); Dihydroxyacetone phosphate; Glycerol 3-phosphate; Hydrogen Ion; LPA(18:2(9Z,12Z)/0:0); Linoleoyl-CoA; NAD; NADH; PA(18:2(9Z,12Z)/20:4(5Z,8Z,11Z,14Z)); Phosphate; TG(18:2(9Z,12Z)/20:4(5Z,8Z,11Z,14Z)/18:3(6Z,9Z,12Z)); Water; gamma-Linolenoyl-CoA

Reactions
1. NADH + Dihydroxyacetone phosphate + Hydrogen Ion => NAD + Glycerol 3-phosphate; catalysed by Glycerol-3-phosphate dehydrogenase [NAD(+)], cytoplasmic (GPD1)
2. Linoleoyl-CoA + Glycerol 3-phosphate => Coenzyme A + LPA(18:2(9Z,12Z)/0:0); catalysed by Glycerol-3-phosphate acyltransferase 1, mitochondrial (GPAM)
3. Arachidonyl-CoA + LPA(18:2(9Z,12Z)/0:0) => Coenzyme A + PA(18:2(9Z,12Z)/20:4(5Z,8Z,11Z,14Z)); catalysed by 1-acyl-sn-glycerol-3-phosphate acyltransferase alpha (AGPAT1)
4. Water + PA(18:2(9Z,12Z)/20:4(5Z,8Z,11Z,14Z)) => DG(18:2(9Z,12Z)/20:4(5Z,8Z,11Z,14Z)/0:0) + Phosphate; catalysed by Phosphatidate phosphatase LPIN1 (LPIN1)
5. DG(18:2(9Z,12Z)/20:4(5Z,8Z,11Z,14Z)/0:0) + gamma-Linolenoyl-CoA => Coenzyme A + TG(18:2(9Z,12Z)/20:4(5Z,8Z,11Z,14Z)/18:3(6Z,9Z,12Z)); catalysed by Diacylglycerol O-acyltransferase 1 (DGAT1)

Linked pathways
Glycolysis via Dihydroxyacetone phosphate

References
PMID 18238778, PMID 21873652, PMID 16214399, PMID 8944226, PMID 24549054, PMID 7772607, PMID 14702039, PMID 17974005